One subsystem of Lactobacillus pentosus DSM 20314 (Tjmoutinho/Lactobacillus), a genome-scale metabolic model of Lactiplantibacillus pentosus DSM 20314: 7 reactions and 4 genes.
The model file names no subsystems; reactions are grouped by the subsystem or pathway that their identifiers have in BiGG, VMH, KEGG or MetaCyc, so a group may be only a fragment of its pathway.

reaction | equation | compartment | EC | gene rule | PMID
D-erythrose 4-phosphate:NAD+ oxidoreductase | H2O + NAD + D-Erythrose4-phosphate -> NADH + 2 H+ + 4-Phosphoerythronate | cytosol | 1.2.1.72 | 1423791_._3_._peg_._2795 | -
ATP:pyridoxal 5'-phosphotransferase | ATP + Pyridoxal <-> ADP + Pyridoxal phosphate + H+ | cytosol | 2.7.1.35 | 1423791_._3_._peg_._731 | -
O-Phospho-4-hydroxy-L-threonine phospho-lyase (adding water) | H2O + 4-(Phosphonooxy)-threonine -> Phosphate + 4-Hydroxy-L-threonine | cytosol | 4.2.3.1 | 1423791_._3_._peg_._2632 | -
ATP:pyridoxine 5'-phosphotransferase | ATP + Pyridoxol <-> ADP + H+ + Pyridoxine phosphate | cytosol | 2.7.1.-, 2.7.1.35 | 1423791_._3_._peg_._731 | -
ATP:pyridoxal 5'-phosphotransferase | ATP + PM <-> ADP + H+ + Pyridoxamine phosphate | cytosol | 2.7.1.35 | 1423791_._3_._peg_._731 | -
O-Phospho-4-hydroxy-L-threonine:2-oxoglutarate aminotransferase | 2-Oxoglutarate + 4-(Phosphonooxy)-threonine <-> L-Glutamate + 2-Oxo-3-hydroxy-4-phosphobutanoate | cytosol | 2.6.1.52 | 1423791_._3_._peg_._3216 | -
Pyridoxal 5-phosphate synthase | L-Glutamine + Glyceraldehyde3-phosphate + D-Ribulose5-phosphate -> 3 H2O + Phosphate + Pyridoxal phosphate + L-Glutamate + H+ | cytosol | - | - | -

Subsystem: Vitamin B6 metabolism